Aliivibrio_sp_A37_bc81_testmultiplegenomes (TheMEMOLab/SalmonMicrobialGenomeAtlas_SMGA): Glutamate metabolism
Organism: an organism or community that the file does not name
10 reactions and 15 genes.

- D-Glutamate <-> L-glutamate in the cytosol. glutamate racemase (EC 5.1.1.3), encoded by Aliivibrio_sp._A37_bc81__testmultiplegenomes.RAST.CDS.1908.
- 2-Oxoglutarate + L-alanine <-> L-glutamate + Pyruvate in the cytosol. L-Alanine Transaminase (EC 2.6.1.2), encoded by Aliivibrio_sp._A37_bc81__testmultiplegenomes.RAST.CDS.1164 or Aliivibrio_sp._A37_bc81__testmultiplegenomes.RAST.CDS.1163.
- ATP + L-glutamate + Ammonium -> ADP + L-glutamine + H+ + phosphate in the cytosol. Glutamine Synthetase (EC 6.3.1.2), encoded by Aliivibrio_sp._A37_bc81__testmultiplegenomes.RAST.CDS.2146.
- L-glutamine + H2O -> L-glutamate + Ammonium in the cytosol. glutaminase (EC 1.4.1.13, 1.4.7.1, 3.5.1.2), encoded by Aliivibrio_sp._A37_bc81__testmultiplegenomes.RAST.CDS.2477 or Aliivibrio_sp._A37_bc81__testmultiplegenomes.RAST.CDS.2541 or Aliivibrio_sp._A37_bc81__testmultiplegenomes.RAST.CDS.2540.
- L-glutamate + H+ -> 4-Aminobutanoate + CO2 in the cytosol. Glutamate Decarboxylase (EC 4.1.1.15), encoded by Aliivibrio_sp._A37_bc81__testmultiplegenomes.RAST.CDS.480 or Aliivibrio_sp._A37_bc81__testmultiplegenomes.RAST.CDS.291.
- L-glutamate + H2O + NAD+ -> 2-Oxoglutarate + H+ + NADH + Ammonium in the cytosol. glutamate dehydrogenase (NAD) (EC 1.4.1.2, 1.4.1.3, 1.4.1.4), encoded by Aliivibrio_sp._A37_bc81__testmultiplegenomes.RAST.CDS.696.
- L-glutamate + H2O + NADP+ <-> 2-Oxoglutarate + H+ + NADPH + Ammonium in the cytosol. glutamate dehydrogenase (NADP) (EC 1.4.1.13, 1.4.1.3, 1.4.1.4), encoded by (Aliivibrio_sp._A37_bc81__testmultiplegenomes.RAST.CDS.1018 or Aliivibrio_sp._A37_bc81__testmultiplegenomes.RAST.CDS.1608 or Aliivibrio_sp._A37_bc81__testmultiplegenomes.RAST.CDS.569) or Aliivibrio_sp._A37_bc81__testmultiplegenomes.RAST.CDS.1609.
- 2 L-glutamate + NADP+ <-> 2-Oxoglutarate + L-glutamine + H+ + NADPH in the cytosol. L-Glutamate:NADP+ oxidoreductase (transaminating), encoded by (Aliivibrio_sp._A37_bc81__testmultiplegenomes.RAST.CDS.569 or Aliivibrio_sp._A37_bc81__testmultiplegenomes.RAST.CDS.1608 or Aliivibrio_sp._A37_bc81__testmultiplegenomes.RAST.CDS.1018) and Aliivibrio_sp._A37_bc81__testmultiplegenomes.RAST.CDS.1609.
- 1-Pyrroline-5-carboxylate + 2 H2O + NADP+ <-> L-glutamate + H+ + NADPH in the cytosol. (S)-1-pyrroline-5-carboxylate:NADP+ oxidoreductase, encoded by Aliivibrio_sp._A37_bc81__testmultiplegenomes.RAST.CDS.2732.
- L-Glutamate 5-semialdehyde + H2O + NAD+ -> L-glutamate + 2 H+ + NADH in the cytosol. 1-pyrroline-5-carboxylate dehydrogenase (EC 1.2.1.88, 1.5.1.12), encoded by Aliivibrio_sp._A37_bc81__testmultiplegenomes.RAST.CDS.2732.

Genes: Aliivibrio_sp._A37_bc81__testmultiplegenomes.RAST.CDS.1164, Aliivibrio_sp._A37_bc81__testmultiplegenomes.RAST.CDS.1163, Aliivibrio_sp._A37_bc81__testmultiplegenomes.RAST.CDS.2146, Aliivibrio_sp._A37_bc81__testmultiplegenomes.RAST.CDS.480, Aliivibrio_sp._A37_bc81__testmultiplegenomes.RAST.CDS.291, Aliivibrio_sp._A37_bc81__testmultiplegenomes.RAST.CDS.696, Aliivibrio_sp._A37_bc81__testmultiplegenomes.RAST.CDS.1018, Aliivibrio_sp._A37_bc81__testmultiplegenomes.RAST.CDS.1608, Aliivibrio_sp._A37_bc81__testmultiplegenomes.RAST.CDS.569, Aliivibrio_sp._A37_bc81__testmultiplegenomes.RAST.CDS.1609, Aliivibrio_sp._A37_bc81__testmultiplegenomes.RAST.CDS.2477, Aliivibrio_sp._A37_bc81__testmultiplegenomes.RAST.CDS.2541, Aliivibrio_sp._A37_bc81__testmultiplegenomes.RAST.CDS.2540, Aliivibrio_sp._A37_bc81__testmultiplegenomes.RAST.CDS.1908, Aliivibrio_sp._A37_bc81__testmultiplegenomes.RAST.CDS.2732